KBase model GCF_000739085.1: Transport
Organism: Amycolatopsis methanolica 239
68 reactions and 109 genes.
The model file names no subsystems; reactions are grouped by the subsystem or pathway that their identifiers have in BiGG, VMH, KEGG or MetaCyc, so a group may be only a fragment of its pathway.

1. Transport of dicarboxylates, extracellular, EC 2.A.56.-.-
   H+ [extracellular space] + Fumarate [extracellular space] <=> H+ [cytosol] + Fumarate [cytosol]
   Genes: AMETH_RS06870

2. Transport of succinate, extracellular, EC 2.A.56.-.-
   Succinate [extracellular space] + H+ [extracellular space] <=> Succinate [cytosol] + H+ [cytosol]
   Genes: AMETH_RS06870

3. L-methionine R-oxide transport via ABC system
   H2O [cytosol] + ATP [cytosol] + L-methionine R-oxide [extracellular space] => ADP [cytosol] + Phosphate [cytosol] + H+ [cytosol] + L-methionine R-oxide [cytosol]
   Genes: AMETH_RS10590 and AMETH_RS10580

4. Lead (Pb+2) ABC transporter
   H2O [cytosol] + ATP [cytosol] + Pb [cytosol] => ADP [cytosol] + Phosphate [cytosol] + H+ [cytosol] + Pb [extracellular space]
   Genes: AMETH_RS01265 and AMETH_RS35230 and AMETH_RS15325 and AMETH_RS01555 and AMETH_RS30115 and AMETH_RS16245 and AMETH_RS16450

5. oligopeptide-transporting ATPase, EC 3.6.3.23, 3.A.1.5.-
   H2O [cytosol] + ATP [cytosol] + L-alanylglycine [extracellular space] => ADP [cytosol] + Phosphate [cytosol] + H+ [cytosol] + L-alanylglycine [cytosol]
   Genes: (AMETH_RS16910 and AMETH_RS33410 and AMETH_RS19540 and AMETH_RS26680 and AMETH_RS29165 and AMETH_RS17215 and AMETH_RS00405) or AMETH_RS29155 or (AMETH_RS16905 and AMETH_RS29160 and AMETH_RS33415 and AMETH_RS26675 and AMETH_RS19545 and AMETH_RS00400) or (AMETH_RS16890 and AMETH_RS33430) or (AMETH_RS19555 and AMETH_RS19720 and AMETH_RS00385 and AMETH_RS29145 and AMETH_RS17200)

6. Dipeptide transport via ABC system (ala-thr), EC 3.A.1.5.-
   H2O [cytosol] + ATP [cytosol] + ala-L-Thr-L [extracellular space] => ADP [cytosol] + Phosphate [cytosol] + H+ [cytosol] + ala-L-Thr-L [cytosol]
   Genes: (AMETH_RS16910 and AMETH_RS33410 and AMETH_RS19540 and AMETH_RS26680 and AMETH_RS29165 and AMETH_RS17215 and AMETH_RS00405) or AMETH_RS29155 or (AMETH_RS16905 and AMETH_RS29160 and AMETH_RS33415 and AMETH_RS26675 and AMETH_RS19545 and AMETH_RS00400) or (AMETH_RS16890 and AMETH_RS33430) or (AMETH_RS19555 and AMETH_RS19720 and AMETH_RS00385 and AMETH_RS29145 and AMETH_RS17200)

7. phosphate ABC transporter permease protein
   PPi [cytosol] + H+ [cytosol] => PPi [extracellular space] + H+ [extracellular space]
   Genes: AMETH_RS05800

8. Dipeptide transport via ABC system (ala-glu), EC 3.A.1.5.-
   H2O [cytosol] + ATP [cytosol] + ala-L-glu-L [extracellular space] => ADP [cytosol] + Phosphate [cytosol] + H+ [cytosol] + ala-L-glu-L [cytosol]
   Genes: (AMETH_RS16910 and AMETH_RS33410 and AMETH_RS19540 and AMETH_RS26680 and AMETH_RS29165 and AMETH_RS17215 and AMETH_RS00405) or AMETH_RS29155 or (AMETH_RS29160 and AMETH_RS16905 and AMETH_RS33415 and AMETH_RS26675 and AMETH_RS19545 and AMETH_RS00400) or (AMETH_RS16890 and AMETH_RS33430) or (AMETH_RS19555 and AMETH_RS19720 and AMETH_RS00385 and AMETH_RS29145 and AMETH_RS17200)

9. salicin transport via PEP:Pyr PTS
   Phosphoenolpyruvate [cytosol] + Salicin [extracellular space] <=> Pyruvate [cytosol] + Salicin-6P [cytosol]
   Genes: AMETH_RS35210 and AMETH_RS24380 and AMETH_RS24385 and AMETH_RS11925

10. oligopeptide-transporting ATPase, EC 3.6.3.23, 3.A.1.5.-
   H2O [cytosol] + ATP [cytosol] + Cys-Gly [extracellular space] => ADP [cytosol] + Phosphate [cytosol] + H+ [cytosol] + Cys-Gly [cytosol]
   Genes: (AMETH_RS16910 and AMETH_RS33410 and AMETH_RS19540 and AMETH_RS26680 and AMETH_RS29165 and AMETH_RS17215 and AMETH_RS00405) or AMETH_RS29155 or (AMETH_RS29160 and AMETH_RS16905 and AMETH_RS33415 and AMETH_RS26675 and AMETH_RS19545 and AMETH_RS00400) or (AMETH_RS16890 and AMETH_RS33430) or (AMETH_RS19555 and AMETH_RS19720 and AMETH_RS00385 and AMETH_RS29145 and AMETH_RS17200)

11. Ammonia transport via diffusion
   NH3 [extracellular space] <=> NH3 [cytosol]
   Genes: AMETH_RS08105

12. nickel transport via ABC system, EC 3.6.3.24, 7.2.2.i
   H2O [cytosol] + ATP [cytosol] + Ni2+ [extracellular space] => ADP [cytosol] + Phosphate [cytosol] + H+ [cytosol] + Ni2+ [cytosol]
   Genes: AMETH_RS27915 and AMETH_RS29350 and AMETH_RS01545 and AMETH_RS23060

13. hexanesulfonate transport via ABC system
   H2O [cytosol] + ATP [cytosol] + hexanesulfonate [extracellular space] => ADP [cytosol] + Phosphate [cytosol] + H+ [cytosol] + hexanesulfonate [cytosol]
   Genes: AMETH_RS13725 and AMETH_RS13715 and AMETH_RS13720

14. oligopeptide-transporting ATPase, EC 3.6.3.23, 3.A.1.5.-
   H2O [cytosol] + ATP [cytosol] + Gly-Met [extracellular space] => ADP [cytosol] + Phosphate [cytosol] + H+ [cytosol] + Gly-Met [cytosol]
   Genes: (AMETH_RS16910 and AMETH_RS33410 and AMETH_RS19540 and AMETH_RS26680 and AMETH_RS29165 and AMETH_RS17215 and AMETH_RS00405) or AMETH_RS29155 or (AMETH_RS29160 and AMETH_RS16905 and AMETH_RS33415 and AMETH_RS26675 and AMETH_RS19545 and AMETH_RS00400) or (AMETH_RS16890 and AMETH_RS33430) or (AMETH_RS19555 and AMETH_RS19720 and AMETH_RS00385 and AMETH_RS29145 and AMETH_RS17200)

15. cytochrome oxidase bo3 (ubiquinol-8: 2.5 protons)
   0.5 O2 [cytosol] + 2.5 H+ [cytosol] + Ubiquinol-8 [cytosol] => H2O [cytosol] + 2.5 H+ [extracellular space] + Ubiquinone-8 [cytosol]
   Genes: (AMETH_RS00900 and AMETH_RS00895) or (AMETH_RS04055 and AMETH_RS23920) or (AMETH_RS25685 and AMETH_RS25680) or (AMETH_RS28820 and AMETH_RS00905)

16. oligopeptide-transporting ATPase, EC 3.6.3.23, 3.A.1.5.-
   H2O [cytosol] + ATP [cytosol] + ala-L-asp-L [extracellular space] => ADP [cytosol] + Phosphate [cytosol] + H+ [cytosol] + ala-L-asp-L [cytosol]
   Genes: (AMETH_RS16910 and AMETH_RS33410 and AMETH_RS19540 and AMETH_RS26680 and AMETH_RS29165 and AMETH_RS17215 and AMETH_RS00405) or AMETH_RS29155 or (AMETH_RS16905 and AMETH_RS29160 and AMETH_RS33415 and AMETH_RS26675 and AMETH_RS19545 and AMETH_RS00400) or (AMETH_RS16890 and AMETH_RS33430) or (AMETH_RS19555 and AMETH_RS19720 and AMETH_RS00385 and AMETH_RS29145 and AMETH_RS17200)

17. Gly-Phe ABC transporters, EC 3.A.1.5.-
   H2O [cytosol] + ATP [cytosol] + Gly-Phe [extracellular space] => ADP [cytosol] + Phosphate [cytosol] + H+ [cytosol] + Gly-Phe [cytosol]
   Genes: (AMETH_RS16910 and AMETH_RS33410 and AMETH_RS19540 and AMETH_RS26680 and AMETH_RS29165 and AMETH_RS17215 and AMETH_RS00405) or AMETH_RS29155 or (AMETH_RS16905 and AMETH_RS29160 and AMETH_RS33415 and AMETH_RS26675 and AMETH_RS19545 and AMETH_RS00400) or (AMETH_RS16890 and AMETH_RS33430) or (AMETH_RS19555 and AMETH_RS19720 and AMETH_RS00385 and AMETH_RS29145 and AMETH_RS17200)

18. Gly-Cys ABC transporters, EC 3.A.1.5.-
   H2O [cytosol] + ATP [cytosol] + Gly-Cys [extracellular space] => ADP [cytosol] + Phosphate [cytosol] + H+ [cytosol] + Gly-Cys [cytosol]
   Genes: (AMETH_RS16910 and AMETH_RS33410 and AMETH_RS19540 and AMETH_RS26680 and AMETH_RS29165 and AMETH_RS17215 and AMETH_RS00405) or AMETH_RS29155 or (AMETH_RS29160 and AMETH_RS16905 and AMETH_RS33415 and AMETH_RS26675 and AMETH_RS19545 and AMETH_RS00400) or (AMETH_RS16890 and AMETH_RS33430) or (AMETH_RS19555 and AMETH_RS19720 and AMETH_RS00385 and AMETH_RS29145 and AMETH_RS17200)

19. oligopeptide-transporting ATPase, EC 3.6.3.23, 3.A.1.5.-
   H2O [cytosol] + ATP [cytosol] + Gly-Gln [extracellular space] => ADP [cytosol] + Phosphate [cytosol] + H+ [cytosol] + Gly-Gln [cytosol]
   Genes: (AMETH_RS16910 and AMETH_RS33410 and AMETH_RS19540 and AMETH_RS26680 and AMETH_RS29165 and AMETH_RS17215 and AMETH_RS00405) or AMETH_RS29155 or (AMETH_RS29160 and AMETH_RS16905 and AMETH_RS33415 and AMETH_RS26675 and AMETH_RS19545 and AMETH_RS00400) or (AMETH_RS16890 and AMETH_RS33430) or (AMETH_RS19555 and AMETH_RS19720 and AMETH_RS00385 and AMETH_RS29145 and AMETH_RS17200)

20. allantoin transport in via proton symport
   H+ [extracellular space] + Allantoin [extracellular space] <=> H+ [cytosol] + Allantoin [cytosol]
   Genes: AMETH_RS20195 and AMETH_RS15545 and AMETH_RS06465 and AMETH_RS09580

21. ATP phosphohydrolase (vitamin B12-importing), EC 3.6.3.33
   H2O [cytosol] + ATP [cytosol] + Vitamin B12r [extracellular space] => ADP [cytosol] + Phosphate [cytosol] + H+ [cytosol] + Vitamin B12r [cytosol]
   Genes: AMETH_RS25390

22. cytosine transport in via proton symport
   H+ [extracellular space] + Cytosine [extracellular space] <=> H+ [cytosol] + Cytosine [cytosol]
   Genes: AMETH_RS08825 or (AMETH_RS20195 and AMETH_RS15545 and AMETH_RS06465 and AMETH_RS09580)

23. D-galactonate transport via proton symport, reversible
   H+ [extracellular space] + D-Galactonate [extracellular space] <=> H+ [cytosol] + D-Galactonate [cytosol]
   Genes: AMETH_RS23305

24. Thiamine transporter
   H+ [extracellular space] + Thiamin [extracellular space] <=> H+ [cytosol] + Thiamin [cytosol]
   Genes: AMETH_RS20195 and AMETH_RS15545 and AMETH_RS06465 and AMETH_RS09580

25. monosaccharide-transporting ATPase, EC 3.6.3.17
   H2O [cytosol] + ATP [cytosol] + Thyminose [extracellular space] => ADP [cytosol] + Phosphate [cytosol] + H+ [cytosol] + Thyminose [cytosol]
   Genes: AMETH_RS18025 and AMETH_RS13865 and AMETH_RS13095 and AMETH_RS27775 and AMETH_RS13090 and AMETH_RS13870 and AMETH_RS27770 and AMETH_RS18030

26. Arsenate transporter
   Arsenate [cytosol] => Arsenate [extracellular space]
   Genes: AMETH_RS05305

27. Inorganic phosphate transporter, EC 2.A.20.-.-
   Phosphate [cytosol] + H+ [cytosol] => Phosphate [extracellular space] + H+ [extracellular space]
   Genes: AMETH_RS05800

28. ZN2t4
   Zn2+ [cytosol] + H+ [extracellular space] + K+ [extracellular space] <=> Zn2+ [extracellular space] + H+ [cytosol] + K+ [cytosol]
   Genes: AMETH_RS06675

29. Gly-Try ABC transporters, EC 3.A.1.5.-
   H2O [cytosol] + ATP [cytosol] + Gly-Tyr [extracellular space] => ADP [cytosol] + Phosphate [cytosol] + H+ [cytosol] + Gly-Tyr [cytosol]
   Genes: (AMETH_RS16910 and AMETH_RS33410 and AMETH_RS19540 and AMETH_RS26680 and AMETH_RS29165 and AMETH_RS17215 and AMETH_RS00405) or AMETH_RS29155 or (AMETH_RS29160 and AMETH_RS16905 and AMETH_RS33415 and AMETH_RS26675 and AMETH_RS19545 and AMETH_RS00400) or (AMETH_RS16890 and AMETH_RS33430) or (AMETH_RS19555 and AMETH_RS19720 and AMETH_RS00385 and AMETH_RS29145 and AMETH_RS17200)

30. Proton sodium antiport
   H+ [cytosol] + Na+ [extracellular space] <=> H+ [extracellular space] + Na+ [cytosol]
   Genes: AMETH_RS26845 or AMETH_RS33165 or (AMETH_RS20995 and AMETH_RS34280) or (AMETH_RS20995 and AMETH_RS34280)

31. D-glucarate transport via proton symport, reversible, EC 2.A.3.1.-
   H+ [extracellular space] + D-Glucarate [extracellular space] <=> H+ [cytosol] + D-Glucarate [cytosol]
   Genes: AMETH_RS22130

32. cobalt transport in/out via permease (no H+)
   Co2+ [cytosol] <=> Co2+ [extracellular space]
   Genes: AMETH_RS14610 and AMETH_RS04910

33. L-methionine S-oxide transport via ABC system
   H2O [cytosol] + ATP [cytosol] + L-Methionine S-oxide [extracellular space] => ADP [cytosol] + Phosphate [cytosol] + H+ [cytosol] + L-Methionine S-oxide [cytosol]
   Genes: AMETH_RS10590 and AMETH_RS10580

34. Transport of a-ketoglutarate, extracellular, EC 2.A.1.6.-
   2-Oxoglutarate [extracellular space] + H+ [extracellular space] <=> 2-Oxoglutarate [cytosol] + H+ [cytosol]
   Genes: AMETH_RS32660 and AMETH_RS15200

35. oligopeptide-transporting ATPase, EC 3.6.3.23, 3.A.1.5.-
   H2O [cytosol] + ATP [cytosol] + Ala-Leu [extracellular space] => ADP [cytosol] + Phosphate [cytosol] + H+ [cytosol] + Ala-Leu [cytosol]
   Genes: (AMETH_RS16910 and AMETH_RS33410 and AMETH_RS19540 and AMETH_RS26680 and AMETH_RS29165 and AMETH_RS17215 and AMETH_RS00405) or AMETH_RS29155 or (AMETH_RS16905 and AMETH_RS29160 and AMETH_RS33415 and AMETH_RS26675 and AMETH_RS19545 and AMETH_RS00400) or (AMETH_RS16890 and AMETH_RS33430) or (AMETH_RS19555 and AMETH_RS19720 and AMETH_RS00385 and AMETH_RS29145 and AMETH_RS17200)

36. cadminum transport out via antiport
   H+ [extracellular space] + K+ [extracellular space] + Cd2+ [cytosol] <=> H+ [cytosol] + K+ [cytosol] + Cd2+ [extracellular space]
   Genes: AMETH_RS06675

37. cysteate transport via ABC system
   H2O [cytosol] + ATP [cytosol] + L-Cysteate [extracellular space] => ADP [cytosol] + Phosphate [cytosol] + H+ [cytosol] + L-Cysteate [cytosol]
   Genes: AMETH_RS13725 and AMETH_RS13715 and AMETH_RS13720

38. glucose/mannose:H+ permease
   D-Glucose [extracellular space] + H+ [cytosol] + D-Mannose [cytosol] <=> D-Glucose [cytosol] + H+ [extracellular space] + D-Mannose [extracellular space]
   Genes: AMETH_RS33895

39. oligopeptide-transporting ATPase, EC 3.6.3.23
   H2O [cytosol] + ATP [cytosol] + gly-asp-L [extracellular space] => ADP [cytosol] + Phosphate [cytosol] + H+ [cytosol] + gly-asp-L [cytosol]
   Genes: (AMETH_RS16910 and AMETH_RS33410 and AMETH_RS19540 and AMETH_RS26680 and AMETH_RS29165 and AMETH_RS17215 and AMETH_RS00405) or AMETH_RS29155 or (AMETH_RS16905 and AMETH_RS29160 and AMETH_RS33415 and AMETH_RS26675 and AMETH_RS19545 and AMETH_RS00400) or (AMETH_RS16890 and AMETH_RS33430) or (AMETH_RS19555 and AMETH_RS19720 and AMETH_RS00385 and AMETH_RS29145 and AMETH_RS17200)

40. nitrate transport in via proton symport
   H+ [extracellular space] + Nitrate [extracellular space] <=> H+ [cytosol] + Nitrate [cytosol]
   Genes: AMETH_RS35950 and AMETH_RS11775 and AMETH_RS34425 and AMETH_RS23480 and AMETH_RS05060

41. MOPS transport via ABC system
   H2O [cytosol] + ATP [cytosol] + MOPS [extracellular space] => ADP [cytosol] + Phosphate [cytosol] + H+ [cytosol] + MOPS [cytosol]
   Genes: AMETH_RS13725 and AMETH_RS13720 and AMETH_RS13715

42. Hypoxanthine ion-coupled transport
   H+ [extracellular space] + HYXN [extracellular space] <=> H+ [cytosol] + HYXN [cytosol]
   Genes: AMETH_RS31860

43. Dipeptide transport via ABC system (gly-pro-L), EC 3.A.1.5.-
   H2O [cytosol] + ATP [cytosol] + gly-pro-L [extracellular space] => ADP [cytosol] + Phosphate [cytosol] + H+ [cytosol] + gly-pro-L [cytosol]
   Genes: (AMETH_RS16910 and AMETH_RS33410 and AMETH_RS19540 and AMETH_RS26680 and AMETH_RS29165 and AMETH_RS17215 and AMETH_RS00405) or AMETH_RS29155 or (AMETH_RS29160 and AMETH_RS16905 and AMETH_RS33415 and AMETH_RS26675 and AMETH_RS19545 and AMETH_RS00400) or (AMETH_RS16890 and AMETH_RS33430) or (AMETH_RS19555 and AMETH_RS19720 and AMETH_RS00385 and AMETH_RS29145 and AMETH_RS17200)

44. cytochrome-c oxidase (H+/e- = 2), EC 1.9.3.1
   0.5 O2 [cytosol] + 6 H+ [cytosol] + 2 Cytochrome c2+ [cytosol] <=> H2O [cytosol] + 4 H+ [extracellular space] + 2 Cytochrome c3+ [cytosol]
   Genes: AMETH_RS25720 and AMETH_RS22605 and AMETH_RS30415 and AMETH_RS07010 and AMETH_RS22610 and AMETH_RS25695 and AMETH_RS12910

45. D-ribose transport out via ABC system, EC 3.A.1.2.-
   H2O [cytosol] + ATP [cytosol] + D-Ribose [cytosol] => ADP [cytosol] + Phosphate [cytosol] + H+ [cytosol] + D-Ribose [extracellular space]
   Genes: AMETH_RS18025 and AMETH_RS13865 and AMETH_RS13095 and AMETH_RS27775 and AMETH_RS13090 and AMETH_RS13870 and AMETH_RS27770 and AMETH_RS18030

46. Gly-Leu ABC transporters, EC 3.A.1.5.-
   H2O [cytosol] + ATP [cytosol] + Gly-Leu [extracellular space] => ADP [cytosol] + Phosphate [cytosol] + H+ [cytosol] + Gly-Leu [cytosol]
   Genes: (AMETH_RS16910 and AMETH_RS33410 and AMETH_RS19540 and AMETH_RS26680 and AMETH_RS29165 and AMETH_RS17215 and AMETH_RS00405) or AMETH_RS29155 or (AMETH_RS29160 and AMETH_RS16905 and AMETH_RS33415 and AMETH_RS26675 and AMETH_RS19545 and AMETH_RS00400) or (AMETH_RS16890 and AMETH_RS33430) or (AMETH_RS19555 and AMETH_RS19720 and AMETH_RS00385 and AMETH_RS29145 and AMETH_RS17200)

47. Biotin ABC transporter
   H2O [cytosol] + ATP [cytosol] + BIOT [extracellular space] => ADP [cytosol] + Phosphate [cytosol] + H+ [cytosol] + BIOT [cytosol]
   Genes: AMETH_RS13935

48. O2 transport via diffusion
   O2 [extracellular space] <=> O2 [cytosol]

49. Vitamin ABC transport
   H2O [cytosol] + ATP [cytosol] + Vitamin B12 [extracellular space] => ADP [cytosol] + Phosphate [cytosol] + H+ [cytosol] + Vitamin B12 [cytosol]
   Genes: AMETH_RS25390

50. choline transport via proton symport
   H+ [extracellular space] + Choline [extracellular space] <=> H+ [cytosol] + Choline [cytosol]
   Genes: AMETH_RS16550 and AMETH_RS22440

51. Dipeptide transport via ABC system (gly-glu)
   H2O [cytosol] + ATP [cytosol] + gly-glu-L [extracellular space] => ADP [cytosol] + Phosphate [cytosol] + H+ [cytosol] + gly-glu-L [cytosol]
   Genes: (AMETH_RS16910 and AMETH_RS33410 and AMETH_RS19540 and AMETH_RS26680 and AMETH_RS29165 and AMETH_RS17215 and AMETH_RS00405) or AMETH_RS29155 or (AMETH_RS29160 and AMETH_RS16905 and AMETH_RS33415 and AMETH_RS26675 and AMETH_RS19545 and AMETH_RS00400) or (AMETH_RS16890 and AMETH_RS33430) or (AMETH_RS19555 and AMETH_RS19720 and AMETH_RS00385 and AMETH_RS29145 and AMETH_RS17200)

52. oligopeptide-transporting ATPase, EC 3.6.3.23, 3.A.1.5.-
   H2O [cytosol] + ATP [cytosol] + Ala-Gln [extracellular space] => ADP [cytosol] + Phosphate [cytosol] + H+ [cytosol] + Ala-Gln [cytosol]
   Genes: (AMETH_RS16910 and AMETH_RS33410 and AMETH_RS19540 and AMETH_RS26680 and AMETH_RS29165 and AMETH_RS17215 and AMETH_RS00405) or AMETH_RS29155 or (AMETH_RS29160 and AMETH_RS16905 and AMETH_RS33415 and AMETH_RS26675 and AMETH_RS19545 and AMETH_RS00400) or (AMETH_RS16890 and AMETH_RS33430) or (AMETH_RS19555 and AMETH_RS19720 and AMETH_RS00385 and AMETH_RS29145 and AMETH_RS17200)

53. Uracil permease, EC 2.A.40.-.-
   H+ [extracellular space] + Uracil [extracellular space] <=> H+ [cytosol] + Uracil [cytosol]
   Genes: AMETH_RS20195 and AMETH_RS15545 and AMETH_RS06465 and AMETH_RS09580

54. Dipeptide transport via ABC system (met-ala), EC 3.A.1.5.-
   H2O [cytosol] + ATP [cytosol] + met-L-ala-L [extracellular space] => ADP [cytosol] + Phosphate [cytosol] + H+ [cytosol] + met-L-ala-L [cytosol]
   Genes: (AMETH_RS16910 and AMETH_RS33410 and AMETH_RS19540 and AMETH_RS26680 and AMETH_RS29165 and AMETH_RS17215 and AMETH_RS00405) or AMETH_RS29155 or (AMETH_RS29160 and AMETH_RS16905 and AMETH_RS33415 and AMETH_RS26675 and AMETH_RS19545 and AMETH_RS00400) or (AMETH_RS16890 and AMETH_RS33430) or (AMETH_RS19555 and AMETH_RS19720 and AMETH_RS00385 and AMETH_RS29145 and AMETH_RS17200)

55. Dipeptide transport via ABC system (gly-asn), EC 3.A.1.5.-
   H2O [cytosol] + ATP [cytosol] + gly-asn-L [extracellular space] => ADP [cytosol] + Phosphate [cytosol] + H+ [cytosol] + gly-asn-L [cytosol]
   Genes: (AMETH_RS16910 and AMETH_RS33410 and AMETH_RS19540 and AMETH_RS26680 and AMETH_RS29165 and AMETH_RS17215 and AMETH_RS00405) or AMETH_RS29155 or (AMETH_RS16905 and AMETH_RS29160 and AMETH_RS33415 and AMETH_RS26675 and AMETH_RS19545 and AMETH_RS00400) or (AMETH_RS16890 and AMETH_RS33430) or (AMETH_RS19555 and AMETH_RS19720 and AMETH_RS00385 and AMETH_RS29145 and AMETH_RS17200)

56. oligopeptide-transporting ATPase, EC 3.6.3.23, 3.A.1.5.-
   H2O [cytosol] + ATP [cytosol] + Ala-His [extracellular space] => ADP [cytosol] + Phosphate [cytosol] + H+ [cytosol] + Ala-His [cytosol]
   Genes: (AMETH_RS16910 and AMETH_RS33410 and AMETH_RS19540 and AMETH_RS26680 and AMETH_RS29165 and AMETH_RS17215 and AMETH_RS00405) or AMETH_RS29155 or (AMETH_RS29160 and AMETH_RS16905 and AMETH_RS33415 and AMETH_RS26675 and AMETH_RS19545 and AMETH_RS00400) or (AMETH_RS16890 and AMETH_RS33430) or (AMETH_RS19555 and AMETH_RS19720 and AMETH_RS00385 and AMETH_RS29145 and AMETH_RS17200)

57. Maltose permease MAL31, EC 2.A.56.-.-
   H+ [extracellular space] + L-Malate [extracellular space] <=> H+ [cytosol] + L-Malate [cytosol]
   Genes: AMETH_RS06870

58. Myo-inositol transporter 1
   H+ [extracellular space] + L-Inositol [extracellular space] <=> H+ [cytosol] + L-Inositol [cytosol]
   Genes: AMETH_RS18940

59. CO2 transporter via diffusion
   CO2 [extracellular space] <=> CO2 [cytosol]

60. chlorideion transport out via diffusion
   Cl- [extracellular space] => Cl- [cytosol]

61. transport of 4-hydroxybenzyl alcohol [extraorganism-cytosol](passive)
   4-Hydroxy-benzylalcohol [cytosol] => 4-Hydroxy-benzylalcohol [extracellular space]

62. sulfate transport in via proton symport, EC 2.A.53.-.-
   Sulfate [extracellular space] + H+ [extracellular space] => Sulfate [cytosol] + H+ [cytosol]

63. Copper transport via ABC system
   H2O [cytosol] + ATP [cytosol] + Cu2+ [extracellular space] => ADP [cytosol] + Phosphate [cytosol] + Cu2+ [cytosol] + H+ [cytosol]
   Genes: AMETH_RS01265 and AMETH_RS15325 and AMETH_RS35230 and AMETH_RS01555 and AMETH_RS30115 and AMETH_RS16245 and AMETH_RS16450

64. Copper-transporting ATPase, EC 3.6.3.-, 3.6.3.4, 3.A.3.-.-
   H2O [cytosol] + ATP [cytosol] + Cu2+ [cytosol] => ADP [cytosol] + Phosphate [cytosol] + Cu2+ [extracellular space] + H+ [cytosol]
   Genes: AMETH_RS01265 and AMETH_RS35230 and AMETH_RS15325 and AMETH_RS01555 and AMETH_RS30115 and AMETH_RS16245 and AMETH_RS16450

65. Mg2+-importing ATPase, EC 3.6.3.2, 7.2.2.m
   H2O [cytosol] + ATP [cytosol] + Mg [extracellular space] => ADP [cytosol] + Phosphate [cytosol] + H+ [cytosol] + Mg [cytosol]

66. magnesium transport in/out via permease (no H+), EC 1.A.35.-.-
   Mg [cytosol] <=> Mg [extracellular space]
   Genes: AMETH_RS14610 and AMETH_RS04910

67. EX_pro_L_e
   L-Proline [cytosol] <=> L-Proline [extracellular space]
   Genes: AMETH_RS12405 and AMETH_RS09065 and AMETH_RS22585 and AMETH_RS33130 and AMETH_RS15860 and AMETH_RS33635 and AMETH_RS26475 and AMETH_RS15440 and AMETH_RS07150 and AMETH_RS35910 and AMETH_RS08930 and AMETH_RS33545 and AMETH_RS21480

68. L-proline transport in via proton symport
   H+ [extracellular space] + L-Proline [extracellular space] <=> H+ [cytosol] + L-Proline [cytosol]
   Genes: AMETH_RS21480 and AMETH_RS12405 and AMETH_RS09065 and AMETH_RS22585 and AMETH_RS33635 and AMETH_RS26475 and AMETH_RS35910 and AMETH_RS07150 and AMETH_RS15440 and AMETH_RS08930 and AMETH_RS33545 and AMETH_RS15860 and AMETH_RS33130